1307428.4 (emmamglass/PATHGENN): Streptomycin biosynthesis
Organism: Fusobacterium nucleatum subsp. nucleatum ChDC F316
4 reactions and 9 genes.
The model file names no subsystems; reactions are grouped by the subsystem or pathway that their identifiers have in BiGG, VMH, KEGG or MetaCyc, so a group may be only a fragment of its pathway.
Gene identifiers with a prefix, such as myl:C3E77_01360, appear to be sequence matches in KEGG and can belong to other species.

reaction | equation | compartment | EC | gene rule | PMID
rxn34232_c: Hexokinase | ATP + D-Glucose ⇌ ADP + H+ + D-glucose-6-phosphate | cytosol | 2.7.1.1, 2.7.1.2 | myl:C3E77_01360 or fmo:C4N19_01680 or bpw:WESB_1395 or fnu:FN1164 | -
rxn33182_c: Dtdp-Glucose 4,6-Dehydratase | dTDPglucose → dTDP-4-oxo-6-deoxy-D-glucose + H2O | cytosol | 4.2.1.46 | fnu:FN1667 or fnu:FN1299 | -
rxn02000_c: dTDP-4-dehydro-6-deoxy-D-glucose 3,5-epimerase | dTDP-4-oxo-6-deoxy-D-glucose ⇌ dTDP-4-oxo-L-rhamnose | cytosol | 5.1.3.13 | fhw:RN87_01010 | -
rxn32259_c: Dtdp-4-Dehydrorhamnose Reductase | dTDP-4-oxo-L-rhamnose + NADPH + H+ ⇌ dTDP-rhamnose + NADP | cytosol | 1.1.1.133 | fnu:FN1698 or fnu:FN1685 | -